One subsystem of Lactobacillus rhamnosus strain LRB (Tjmoutinho/Lactobacillus), a genome-scale metabolic model of Lacticaseibacillus rhamnosus: 4 reactions and 3 genes.
The model file names no subsystems; reactions are grouped by the subsystem or pathway that their identifiers have in BiGG, VMH, KEGG or MetaCyc, so a group may be only a fragment of its pathway.

1. rxn03366, EC 1.2.1.-
   H2O + NADP + 5-(2'-Formylethyl)-4,6-dihydroxypicolinate <-> NADPH + 2 H+ + 5-(2'-Carboxyethyl)-4,6-dihydroxypicolinate  (cytosol)
   Genes: 47715_._206_._peg_._2931

2. rxn03365, EC 1.2.1.-
   H2O + NAD + 5-(2'-Formylethyl)-4,6-dihydroxypicolinate <-> NADH + 2 H+ + 5-(2'-Carboxyethyl)-4,6-dihydroxypicolinate  (cytosol)
   Genes: 47715_._206_._peg_._2931

3. 2-oxoadipate dehydrogenase complex, EC 1.2.4.2, 1.8.1.4, 2.3.1.61
   NAD + CoA + H+ + 2-Oxoadipate <-> NADH + CO2 + Glutaryl-CoA  (cytosol)
   Genes: 47715_._206_._peg_._186

4. Indole-3-acetamide amidohydrolase, EC 3.5.1.4
   H2O + Indole-3-acetamide -> NH3 + Indoleacetate  (cytosol)
   Genes: 47715_._206_._peg_._2778

Subsystem: Tryptophan metabolism